AGORA2 Escherichia coli 199900 1: Pentose phosphate pathway
Organism: Escherichia coli 199900 1
30 reactions and 43 genes.

reaction | equation | compartment | EC | gene rule | PMID
5-dehydro-D-gluconate reductase | 5-Dehydro-D-gluconate + proton + Nicotinamide adenine dinucleotide phosphate - reduced ⇌ D-gluconate + Nicotinamide adenine dinucleotide phosphate | cytosol | 1.1.1.69 | EC1999001_RS00915 or WP_001739817.1 | -
gluconokinase | ATP + D-gluconate → 6-Phospho-D-gluconate + ADP + proton | cytosol | 2.7.1.12 | (EC1999001_RS00905 or WP_000108330.1 or EC1999001_RS05290) or (EC1999001_RS00905 or WP_000108330.1 or EC1999001_RS05290) | -
6-phosphogluconate dehydratase | 6-Phospho-D-gluconate → 2-Dehydro-3-deoxy-D-gluconate 6-phosphate + Water | cytosol | 4.2.1.12 | 1116130.3.2349_2.peg | -
2-dehydro-3-deoxy-phosphogluconate aldolase | 2-Dehydro-3-deoxy-D-gluconate 6-phosphate → Glyceraldehyde 3-phosphate + Pyruvate | cytosol | 4.1.2.14 | - | -
2-Deoxy-D-ribose-5-phosphate acetaldehyde-lyase | 2-deoxy-D-ribose 5-phosphate(2-) ⇌ Acetaldehyde + Glyceraldehyde 3-phosphate | cytosol | 4.1.2.4 | EC1999001_RS00145 | -
Transaldolase | Glyceraldehyde 3-phosphate + Sedoheptulose 7-phosphate ⇌ D-Erythrose 4-phosphate + D-Fructose 6-phosphate | cytosol | 2.2.1.2 | 1116130.3.278_41.peg or 1116130.3.2784_41.peg | -
Sedoheptulose 1,7-bisphosphate D-glyceraldehyde-3-phosphate-lyase | Sedoheptulose 1,7-bisphosphate ⇌ Dihydroxyacetone phosphate + D-Erythrose 4-phosphate | cytosol | 4.1.2.13 | EC1999001_RS07810 or EC1999001_RS11305 or WP_001739594.1 | -
Transketolase | D-Erythrose 4-phosphate + D-xylulose 5-phosphate(2-) ⇌ D-Fructose 6-phosphate + Glyceraldehyde 3-phosphate | cytosol | 2.2.1.1 | 1116130.3.2785_42.peg or 1116130.3.3359_42.peg | -
D-xylulose-5-phosphate:thiamin diphosphate glycolaldehydetransferase | proton + Thiamine diphosphate + D-xylulose 5-phosphate(2-) ⇌ alpha,beta-Dihydroxyethyl-ThDP + Glyceraldehyde 3-phosphate | cytosol | - | WP_001678129.1 | -
Transketolase | alpha-D-Ribose 5-phosphate + D-xylulose 5-phosphate(2-) ⇌ Glyceraldehyde 3-phosphate + Sedoheptulose 7-phosphate | cytosol | 2.2.1.1 | 1116130.3.2785_42.peg or 1116130.3.3359_42.peg | -
ATPSedoheptulose 7-phosphate 1-phosphotransferase | ATP + Sedoheptulose 7-phosphate → ADP + proton + Sedoheptulose 1,7-bisphosphate | cytosol | 2.7.1.11 | EC1999001_RS02695 | -
Phosphogluconate Dehydrogenase | 6-Phospho-D-gluconate + Nicotinamide adenine dinucleotide phosphate → Carbon dioxide + Nicotinamide adenine dinucleotide phosphate - reduced + D-ribulose 5-phosphate(2-) | cytosol | 1.1.1.351, 1.1.1.44 | 1116130.3.2523_18.peg | -
Ribulose 5-Phosphate 3-Epimerase | D-ribulose 5-phosphate(2-) ⇌ D-xylulose 5-phosphate(2-) | cytosol | 5.1.3.1 | EC1999001_RS05550 or WP_000816280.1 | -
Ribose-5-Phosphate Isomerase | alpha-D-Ribose 5-phosphate ⇌ D-ribulose 5-phosphate(2-) | cytosol | 5.3.1.6 | 1116130.3.4637_40.peg | -
Deoxyribokinase | ATP + 2-deoxy-D-ribose → 2-deoxy-D-ribose 5-phosphate(2-) + ADP + proton | cytosol | 2.7.1.15 | EC1999001_RS07190 or EC1999001_RS03455 or WP_000621656.1 or WP_001300603.1 | -
2-Deoxy-D-Ribose 1-Phosphate 1, 5-Phosphomutase Ec:5.4.2.7 | 2-Deoxy-D-ribose 1-phosphate ⇌ 2-deoxy-D-ribose 5-phosphate(2-) | cytosol | 5.4.2.7 | (WP_001388848.1 or WP_001364286.1 or EC1999001_RS00135) or EC1999001_RS01535 | -
glucose 6-phosphate dehydrogenase | D-Glucose 6-phosphate + Nicotinamide adenine dinucleotide phosphate → 6-phospho-D-glucono-1,5-lactone + proton + Nicotinamide adenine dinucleotide phosphate - reduced | cytosol | - | WP_000301727.1 or EC1999001_RS12395 | -
6-Phosphogluconolactonase | 6-phospho-D-glucono-1,5-lactone + Water → 6-Phospho-D-gluconate + proton | cytosol | 3.1.1.31 | 1116130.3.1180_32.peg | -
Glucose dehydrogenase (ubiquinone-8 as acceptor), periplasmatic | D-glucose [periplasm] + Water [periplasm] + Ubiquinone-8 [cytosol] → D-gluconate [periplasm] + proton [periplasm] + Ubiquinol-8 [cytosol] | several | - | - | -
beta-D-Glucose:quinone 1-oxoreductase (menaquinone) | beta D-glucose + Menaquinone 8 ⇌ Gluconolactone + Menaquinol 8 | cytosol | - | 1116130.3.400_17.peg | -
beta-D-Glucose:quinone 1-oxoreductase (ubiquinone), irreversible | beta D-glucose + Ubiquinone-8 → Gluconolactone + Ubiquinol-8 | cytosol | - | 1116130.3.400_17.peg | -
ATP:Sedoheptulose 1-Phosphotransferase | Sedoheptulose + ATP ⇌ Sedoheptulose 1-phosphate + ADP + proton | cytosol | 2.7.1.3 | EC1999001_RS02275 | -
L-idonate 5-dehydrogenase | 5-Dehydro-D-gluconate + proton + Nicotinamide adenine dinucleotide - reduced ⇌ L-Idonate + Nicotinamide adenine dinucleotide | cytosol | 1.1.1.264 | (WP_001197415.1 or EC1999001_RS00910) or (WP_001197415.1 or EC1999001_RS00910) | -
L-indonate 5-dehydrogenase (NADP) | 5-Dehydro-D-gluconate + proton + Nicotinamide adenine dinucleotide phosphate - reduced → L-Idonate + Nicotinamide adenine dinucleotide phosphate | cytosol | 1.1.1.264 | (WP_001197415.1 or EC1999001_RS00910) or (WP_001197415.1 or EC1999001_RS00910) | -
Phosphopentomutase | alpha-D-Ribose 1-phosphate ⇌ alpha-D-Ribose 5-phosphate | cytosol | 5.4.2.-, 5.4.2.2, 5.4.2.7 | (EC1999001_RS00135 or WP_001364286.1 or WP_001388848.1) or EC1999001_RS01535 | -
Phosphoribosylpyrophosphate Synthetase | ATP + alpha-D-Ribose 5-phosphate ⇌ AMP + proton + 5-Phospho-alpha-D-ribose 1-diphosphate | cytosol | 2.7.6.1 | (EC1999001_RS15450 or WP_001298109.1) or WP_001739593.1 | -
Ribokinase | ATP + D-ribose → ADP + proton + alpha-D-Ribose 5-phosphate | cytosol | 2.7.1.15 | WP_001300603.1 or WP_000621656.1 or EC1999001_RS03455 or EC1999001_RS07190 | -
D-Ribulokinase | ATP + D-ribulose → ADP + proton + D-ribulose 5-phosphate(2-) | cytosol | 2.7.1.47 | (EC1999001_RS21840 or WP_000951786.1) or (WP_001195588.1 or EC1999001_RS11270) | -
L-ribulokinase (L-ribulose) | ATP + L-Ribulose → ADP + proton + L-Ribulose 5-phosphate | cytosol | 2.7.1.16 | WP_000951786.1 or EC1999001_RS21840 | -
Xylulokinase | ATP + D-xylulose → ADP + proton + D-xylulose 5-phosphate(2-) | cytosol | 2.7.1.17 | EC1999001_RS04585 | -